PS_utrecht_gapfilled_RCH2-TRHL-2 (NJPBioInfoProjects/bf768_final_project_psimiae_database), a genome-scale metabolic model of an organism or community that the file does not name: subsystems with one or two reactions
The model file names no subsystems; reactions are grouped by the subsystem or pathway that their identifiers have in BiGG, VMH, KEGG or MetaCyc, so a group may be only a fragment of its pathway.

- NADH + H+ + Ubiquinone-8 → NAD + Ubiquinol-8 in the cytosol. dihydronicotinamide adenine dinucleotide-coenzyme Q reductase (EC 1.6.5.9, 1.6.5.2, 1.6.5.3), encoded by (PS417_09490 and PS417_00115) or (PS417_26280 and PS417_03185).
Subsystem: aerobic respiration I (cytochrome c)

- 4 H+ [extracellular space] + ADP [cytosol] + Phosphate [cytosol] → ATP [cytosol] + 3 H+ [cytosol] + H2O [cytosol]. F(1)-ATPase (EC 7.1.2.2, 3.6.3.14), no gene assigned.
Subsystem: ATP biosynthesis

- H2O + PPi → 2 Phosphate + H+ in the cytosol. diphosphate phosphohydrolase (EC 3.6.1.1), encoded by PS417_24845.
Subsystem: (aminomethyl)phosphonate degradation

- H2O + NAD + 5-Oxopentanoate → NADH + 2 H+ + Glutarate in the cytosol. glutarate-semialdehyde:NAD+ oxidoreductase (EC 1.2.1.20), encoded by PS417_13035 and PS417_04200 and PS417_02645 and PS417_22085 and PS417_24810 and PS417_11170 and PS417_14675 and PS417_17430 and PS417_18205 and PS417_16735 and PS417_17930 and PS417_07290 and PS417_27745.
- 2-Oxo-6-aminocaproate → H2O + H+ + delta1-Piperideine-2-carboxylate in the cytosol. 6-Amino-2-oxohexanoate cyclation, no gene assigned.
Subsystem: Lysine degradation

- 2 H+ + Carbamate → CO2 + NH3 in the cytosol. carbamate hydro-lyase (EC 3.5.1.110, 4.2.1.104), no gene assigned.
Subsystem: Nitrogen metabolism

- NH3 [extracellular space] ⇌ NH3 [cytosol]. Ammonia transport via diffusion, encoded by PS417_08635.
Subsystem: Transport, Peroxisomal

- Arsenite [cytosol] ⇌ Arsenite [extracellular space]. arsenite transporter via uniport, encoded by PS417_14170.
Subsystem: arsenic detoxification (mammals)

- ATP + Decanoate + ACP → PPi + AMP + H+ + Decanoyl-ACP in the cytosol. acyl-[acyl-carrier-protein] synthetase  (n-C10:0) (EC 6.2.1.20), encoded by PS417_02110 and PS417_02105 and PS417_24515 and PS417_21435.
Subsystem: 9-decynoate biosynthesis

- L-alanine-D-glutamate ⇌ L-alanine-L-glutamate in the cytosol. L-alanyl-gamma-glutamate epimerase (EC 5.1.1.-, 5.1.1.20), encoded by PS417_13320.
Subsystem: muropeptide degradation

- H2O + (8S)-3',8-cyclo-7,8-dihydroguanosine 5'-triphosphate ⇌ PPi + 8-amino-2,12,12-trihydroxy-4,4a,5a,6,9,10,11,11a,12,12a-decahydro-[1,3,2]dioxaphosphinino[4',5':5,6]pyrano[3,2-g]pteridine 2-oxide in the cytosol. rxn45996_c0 (EC 4.6.1.17), encoded by PS417_04865.
Subsystem: molybdenum cofactor biosynthesis

- H2O2 + 2-Oxo-6-aminocaproate → H2O + CO2 + 5-Aminopentanoate in the cytosol. RXN-8243, no gene assigned.
Subsystem: L-lysine degradation VII

- Malonyl-acyl-carrierprotein- + Malonyl-acp-methyl-ester ⇌ CO2 + ACP + 3-Ketoglutaryl-ACP-methyl-ester in the cytosol. 3-oxo-glutaryl-[acp] methyl ester synthase, encoded by PS417_02045 and PS417_21430 and PS417_02030 and PS417_13680 and PS417_08975 and PS417_02120 and PS417_20570.
- Malonyl-acyl-carrierprotein- + Glutaryl-ACP-methyl-esters → CO2 + ACP + 3-Ketopimeloyl-ACP-methyl-esters in the cytosol. RXN-11479 (EC 2.3.1.41), encoded by PS417_02045 and PS417_21430 and PS417_02030 and PS417_13680 and PS417_08975 and PS417_02120 and PS417_20570.
Subsystem: biotin biosynthesis I

- NAD + 2 Fe2+ + H+ ⇌ 2 fe3 + NADH in the cytosol. Fe2+:NAD+ oxidoreductase (EC 1.16.1.7), no gene assigned.
Subsystem: iron reduction and absorption

- ATP + Thiamin → AMP + TPP + H+ in the cytosol. ATP:thiamine diphosphotransferase (EC 2.7.6.2), no gene assigned.
Subsystem: Thiamine metabolism

- Isochorismate + 4-Oxobutanoate → SHCHC + Pyruvate in the cytosol. 2-succinyl-6-hydroxy-2,4-cyclohexadiene-1-carboxylate synthase, no gene assigned.
Subsystem: Cofactor Metabolism

- AMP + Triphosphate → ADP + PPi in the cytosol. adenylate kinase (Inorganic triphosphate), no gene assigned.
Subsystem: Nucleotide Metabolism

- NAD + 2-Isopropylmalate → 4MOP + CO2 + NADH in the cytosol. 3-isopropylmalate dehydrogenase, no gene assigned.
Subsystem: Valine, leucine, and isoleucine metabolism

- NH3 + Pyruvate → Dehydroalanine + H2O in the cytosol. 2-Aminoacrylate aminohydrolase (EC 4.3.1.17), no gene assigned.
Subsystem: alliin metabolism

- H2O + Phosphoenolpyruvate + CO2 → Oxaloacetate + H+ + Phosphate in the cytosol. phosphate:oxaloacetate carboxy-lyase (adding phosphate;phosphoenolpyruvate-forming) (EC 4.1.1.31), no gene assigned.
- L-Lactate → Acetaldehyde + Formate in the cytosol. (S)-lactate acetaldehyde-lyase (formate-forming) (EC 4.1.2.36), no gene assigned.
Subsystem: Pyruvate metabolism

- Glycerone + H+ + NADH → NAD + Glycerol in the cytosol. glycerol:NAD+ 2-oxidoreductase (EC 1.1.1.6), no gene assigned.
Subsystem: Glycerolipid metabolism

- D-Ribulose 1,5-bisphosphate + 2 H+ → Ribose 1,5-bisphosphate in the cytosol. ribose 1,5-bisphosphate isomerase (EC 5.3.1.29), no gene assigned.
Subsystem: nucleoside and nucleotide degradation (archaea)

- Malonyl-CoA + 3 H+ + Palmitate + 2 NADPH → CO2 + ocdca + H2O + CoA + 2 NADP in the cytosol. fatty acid synthase (n-C18:0), no gene assigned.
- PPi + AMP + 6 FADH2 + 8 Acetyl-CoA + 7 NADH + 2 H+ → hexadecenoate + 6 FAD + 8 CoA + ATP + 7 H2O + 7 NAD in the cytosol. Fatty acid oxidation (n-C16:1), no gene assigned.
Subsystem: Fatty Acid Metabolism

- Farnesylfarnesylgeraniol + 1-4-Dihydroxy-2-naphthoate → CO2 + 2-Demethylmenaquinol 8 + PPi in the cytosol. 1,4-dihydroxy-2-naphthoate octaprenyltransferase (EC 2.5.1.74), no gene assigned.
Subsystem: superpathway of chorismate metabolism

- H+ + NADPH + 2-Aceto-2-hydroxybutanoate → 2,3-Dihydroxy-3-methylvalerate + NADP in the cytosol. ketol-acid reductoisomerase (2-Acetolactate) (EC 1.1.1.86), no gene assigned.
Subsystem: superpathway of branched chain amino acid biosynthesis

- NADH + ATP → ADP + NADPH + H+ in the cytosol. ATP:NADH 2'-phosphotransferase (EC 2.7.1.86), no gene assigned.
Subsystem: NAD/NADH phosphorylation and dephosphorylation

- CO2 + Acetyl-CoA + NADH → 3-Oxopropanoate + NAD + CoA in the cytosol. 3-Oxopropanoate:NAD+ oxidoreductase (decarboxylating, CoA-acetylating) (EC 1.2.1.18, 1.2.1.27), no gene assigned.
- 3-Oxopropanoate + L-Alanine → Pyruvate + beta-Alanine in the cytosol. L-Alanine:3-oxopropanoate aminotransferase (EC 2.6.1.18), no gene assigned.
Subsystem: beta-Alanine metabolism

- 3 H+ + kdo2-lipid a + ADP-L-glycero-D-manno-heptose → heptosyl-kdo2-lipidA + ADP in the cytosol. heptosyltransferase I (LPS core synthesis) (EC 2.4.-.-), no gene assigned.
- heptosyl-kdo2-lipidA + ADP-L-glycero-D-manno-heptose → heptosyl-heptosyl-kdo2-lipidA + ADP in the cytosol. heptosyltransferase II (LPS core synthesis) (EC 2.-.-.-), no gene assigned.
Subsystem: Lipid A-core biosynthesis (E. coli K-12)

- D-Ribulose5-phosphate → D-Arabinose5-phosphate in the cytosol. D-arabinose-5-phosphate aldose-ketose-isomerase (EC 5.3.1.13), no gene assigned.
Subsystem: superpathway of (Kdo)2-lipid A biosynthesis

- 4MOP + H+ + NADH + NH3 → NAD + H2O + L-Leucine in the cytosol. L-leucine:NAD+ oxidoreductase(deaminating) (EC 1.4.1.9), no gene assigned.
- NH3 + NADH + H+ + 3-Methyl-2-oxobutanoate → H2O + NAD + L-Valine in the cytosol. L-Valine:NAD+ oxidoreductase(deaminating) (EC 1.4.1.9, 1.4.1.-, 1.4.1.23), no gene assigned.
Subsystem: Valine, leucine and isoleucine degradation

- ATP + 2 D-Alanine → Ala-Ala + H+ + ADP + Phosphate in the cytosol. D-AlanineD-Alanine ligase (ADP-forming) (EC 6.3.2.4), no gene assigned.
Subsystem: D-Alanine metabolism

- S-Adenosyl-L-methionine + 2-Demethylmenaquinone 8 → S-Adenosyl-homocysteine + H+ + Menaquinone 8 in the cytosol. S-adenosylmethione:2-demethylmenaquinone methyltransferase, no gene assigned.
- ProtoporphyrinogenIX + 3 Fumarate → 3 Succinate + Protoporphyrin in the cytosol. protoporphyrinogen oxidase (anaerobic) (EC 1.3.3.4), no gene assigned.
Subsystem: Cofactor and Prosthetic Group Biosynthesis

- Pyruvate + L-Aspartate4-semialdehyde → 2 H2O + Dihydrodipicolinate + H+ in the cytosol. L-Aspartate-4-semialdehyde hydro-lyase (adding pyruvate and cyclizing) (EC 4.2.1.52), no gene assigned.
Subsystem: L-lysine biosynthesis I

- Phenylpyruvate + NADH + NH3 + H+ → H2O + NAD + L-Phenylalanine in the cytosol. L-phenylalanine:NAD+ oxidoreductase (deaminating) (EC 1.4.1.20), no gene assigned.
Subsystem: Phenylalanine metabolism

- ATP + Riboflavin → ADP + H+ + FMN in the cytosol. ATP:riboflavin 5'-phosphotransferase (EC 2.7.1.26), no gene assigned.
- 2 H+ + FMN + AMP → FAD + H2O in the cytosol. FAD nucleotidohydrolase (EC 3.6.1.9, 3.6.1.18), no gene assigned.
Subsystem: Riboflavin metabolism

- L-Glutamine + Glyceraldehyde3-phosphate + D-Ribulose5-phosphate → 3 H2O + Phosphate + L-Glutamate + Pyridoxal phosphate + H+ in the cytosol. Pyridoxal 5-phosphate synthase, no gene assigned.
Subsystem: Vitamin B6 metabolism

- NH3 + NADPH + 2 H+ + tetrahydrodipicolinate → NADP + meso-2,6-Diaminopimelate in the cytosol. diaminopimelate dehydrogenase, no gene assigned.
Subsystem: Threonine and Lysine Metabolism

- H+ [cytosol] + K+ [extracellular space] → H+ [extracellular space] + K+ [cytosol]. potassium transport out via proton antiport (EC 2.A.37.-.-), no gene assigned.
Subsystem: Channel-type facilitator

- NH3 + FADH2 + Pyruvate → H+ + D-Alanine + H2O + FAD in the cytosol. D-Amino acid dehydrogenase (EC 1.4.99.1), no gene assigned.
Subsystem: Alanine and Aspartate Metabolism

- Hexadecenoyl-CoA → H+ + (2E)-Hexadecenoyl-CoA in the cytosol. hexadecenoyl-coa cis-trans isomerization (EC 5.3.3.8), no gene assigned.
Subsystem: Fatty acid oxidation

- 6-Phosphosucrose + H2O → D-Fructose + D-glucose-6-phosphate in the cytosol. Sucrose 6-phosphate fructohydrolase (EC 3.2.1.26), no gene assigned.
- Trehalose 6-phosphate + H2O → D-Glucose + D-glucose-6-phosphate in the cytosol. alpha,alpha-Trehalose-6-phosphate phosphoglucohydrolase (EC 3.2.1.122, 3.2.1.93), no gene assigned.
Subsystem: Starch and sucrose metabolism

- 2 L-Glutamate + 2 Oxidizedferredoxin → 2-Oxoglutarate + 2 Reducedferredoxin + L-Glutamine + 2 H+ in the cytosol. L-Glutamate:ferredoxin oxidoreductase (transaminating) (EC 1.4.7.1), no gene assigned.
Subsystem: Glyoxylate and dicarboxylate metabolism

- ATP + Sedoheptulose7-phosphate → H+ + Sedoheptulose 1,7-bisphosphate + ADP in the cytosol. ATP:Sedoheptulose 7-phosphate 1-phosphotransferase (EC 2.7.1.11), no gene assigned.
Subsystem: sedoheptulose bisphosphate bypass

- Glucose-1-phosphate + H2O → Phosphate + D-Glucose in the cytosol. D-Glucose-1-phosphate phosphohydrolase (EC 3.1.3.10), no gene assigned.
Subsystem: glucose and glucose-1-phosphate degradation

- Iminoaspartate + H+ + Succinate → Fumarate + L-Aspartate in the cytosol. L-aspartate : fumarate oxidoreductase (deaminating) (EC 1.4.3.16), no gene assigned.
Subsystem: NAD de novo biosynthesis IV (anaerobic)